Anaplerotic Reactions in an organism or community that the file does not name
Subsystem of iECD_1391 (pascalaldo/bigg_models_data), a genome-scale metabolic model of an organism or community that the file does not name. It holds 8 reactions and 10 genes.

- Isocitrate => Succinate + Glyoxylate in the cytosol. Isocitrate lyase (EC 4.1.3.1), encoded by ECD_03887.
- H2O + Glyoxylate + Acetyl-CoA => Coenzyme A + H+ + L-Malate in the cytosol. malate synthase (EC 2.3.3.9), encoded by ECD_03886 or ECD_02844.
- Nicotinamide adenine dinucleotide + L-Malate => Nicotinamide adenine dinucleotide - reduced + Pyruvate + CO2 in the cytosol. malic enzyme (NAD) (EC 1.1.1.38, 1.1.1.39), encoded by ECD_01437.
- Nicotinamide adenine dinucleotide phosphate + L-Malate => CO2 + Pyruvate + Nicotinamide adenine dinucleotide phosphate - reduced in the cytosol. malic enzyme (NADP) (EC 1.1.1.40), encoded by ECD_02354.
- H2O + Diphosphate => H+ + 2 Phosphate in the cytosol. inorganic diphosphatase (EC 3.6.1.1), encoded by ECD_02594 or ECD_04095 or ECD_02394.
- H2O + Inorganic triphosphate => H+ + Diphosphate + Phosphate in the cytosol. inorganic triphosphatase (EC 3.6.1.25), encoded by ECD_02394 or ECD_02594.
- CO2 + Phosphoenolpyruvate + H2O => H+ + Oxaloacetate + Phosphate in the cytosol. phosphoenolpyruvate carboxylase (EC 4.1.1.31), encoded by ECD_03841.
- ATP + Oxaloacetate => CO2 + Phosphoenolpyruvate + ADP in the cytosol. phosphoenolpyruvate carboxykinase (EC 4.1.1.49), encoded by ECD_03255.

Genes: ECD_03887, ECD_03886, ECD_02844, ECD_01437, ECD_02354, ECD_02594, ECD_04095, ECD_02394, ECD_03841, ECD_03255